One subsystem of Pseudomonas aeruginosa PAO1 SEED model (ModelSEED/ProjectNotebooks), a genome-scale metabolic model of Pseudomonas aeruginosa PAO1: 11 reactions and 17 genes.

1. (S)-3-Hydroxy-3-methylglutaryl-CoA hydro-lyase, EC 4.2.1.18
   HMG-CoA <=> H2O + 3-Methylglutaconyl-CoA  (cytosol)
   Genes: peg.2013

2. 3-Methylcrotonoyl-CoA:carbon-dioxide ligase (ADP-forming), EC 6.4.1.4
   ATP + H2CO3 + Dimethylacryloyl-CoA <=> ADP + Phosphate + H+ + 3-Methylglutaconyl-CoA  (cytosol)
   Genes: peg.2012 and peg.2014

3. L-Leucine:2-oxoglutarate aminotransferase, EC 2.6.1.6
   2-Oxoglutarate + L-Leucine <=> L-Glutamate + 4MOP  (cytosol)
   Genes: peg.5010

4. L-leucine:NAD+ oxidoreductase(deaminating), EC 1.4.1.9
   H2O + NAD + L-Leucine <=> NADH + NH3 + H+ + 4MOP  (cytosol)
   Genes: peg.3418

5. rxn07432, EC 1.2.4.4
   TPP + H+ + 4MOP => CO2 + 3-Methyl-1-hydroxybutyl-TPP  (cytosol)
   Genes: (peg.2247 and peg.2248) or (peg.3416 and peg.3417)

6. rxn07433, EC 1.2.4.4
   Lipoamide + 3-Methyl-1-hydroxybutyl-TPP <=> TPP + S-(3-Methylbutanoyl)-dihydrolipoamide-E  (cytosol)
   Genes: (peg.2247 and peg.2248) or (peg.3416 and peg.3417)

7. 3-methylbutanoyl-CoA:enzyme N6-(dihydrolipoyl)lysine, EC 2.3.1.168
   Dihydrolipoamide + Isovaleryl-CoA <=> CoA + S-(3-Methylbutanoyl)-dihydrolipoamide-E  (cytosol)
   Genes: peg.2249 or peg.3415

8. 3-Methylbutanoyl-CoA:(acceptor) 2,3-oxidoreductase, EC 1.3.99.3
   FAD + Isovaleryl-CoA <=> FADH2 + Dimethylacryloyl-CoA  (cytosol)
   Genes: peg.2015

9. (S)-3-Hydroxy-3-methylglutaryl-CoA acetoacetate-lyase, EC 4.1.3.4
   HMG-CoA <=> Acetyl-CoA + Acetoacetate  (cytosol)
   Genes: peg.2011

10. Succinyl-CoA:3-oxo-acid CoA-transferase, EC 2.8.3.5
   Succinyl-CoA + Acetoacetate <=> Succinate + Acetoacetyl-CoA  (cytosol)
   Genes: peg.1999 and peg.2000

11. Acetoacetate:CoA ligase (AMP-forming), EC 6.2.1.16
   ATP + CoA + H+ + Acetoacetate => PPi + AMP + Acetoacetyl-CoA  (cytosol)
   Genes: peg.1997 or peg.2557

Subsystem: Leucine Degradation and HMG-CoA Metabolism